Pterin biosynthesis in Vibrio cholerae O1 biovar El Tor str. N16961
Subsystem of Vibrio_cholerae_O1_biovar_eltor_str._N16961_SEED_model (yw595/SEED), a genome-scale metabolic model of Vibrio cholerae O1 biovar El Tor str. N16961. It holds 8 reactions and 4 genes.

1. GTP 7,8-8,9-dihydrolase, EC 3.5.4.16
   H2O + GTP → Formamidopyrimidine nucleoside triphosphate  (cytosol)
   Genes: peg.4044

2. Formamidopyrimidine nucleoside triphosphate 7,8-8,9-dihydrolase, EC 3.5.4.16
   H2O + Formamidopyrimidine nucleoside triphosphate ⇌ Formate + H+ + 2,5-Diaminopyrimidine nucleoside triphosphate  (cytosol)
   Genes: peg.4044

3. GTP 7,8-8,9-dihydrolase, EC 3.5.4.16
   2,5-Diaminopyrimidine nucleoside triphosphate ⇌ 2,5-Diamino-6-(5'-triphosphoryl-3',4'-trihydroxy-2'-oxopentyl)- amino-4-oxopyrimidine  (cytosol)
   Genes: peg.4044

4. 2-Amino-4-hydroxy-6-(erythro-1,2,3-trihydroxypropyl), EC 3.5.4.16
   2,5-Diamino-6-(5'-triphosphoryl-3',4'-trihydroxy-2'-oxopentyl)- amino-4-oxopyrimidine → H2O + 7,8-Dihydroneopterin 3'-triphosphate  (cytosol)
   Genes: peg.4044

5. NADH:6,7-dihydropteridine oxidoreductase, EC 1.5.1.34
   NADH + H+ + Dihydrobiopterin ⇌ NAD + Tetrahydrobiopterin  (cytosol)
   Genes: peg.3367

6. NADPH:6,7-dihydropteridine oxidoreductase, EC 1.5.1.34
   NADPH + H+ + Dihydrobiopterin ⇌ NADP + Tetrahydrobiopterin  (cytosol)
   Genes: peg.3367

7. L-phenylalanine,tetrahydrobiopterin:oxygen, EC 1.14.16.1
   O2 + L-Phenylalanine + Tetrahydrobiopterin → L-Tyrosine + 4a-Hydroxytetrahydrobiopterin  (cytosol)
   Genes: peg.3961

8. 4a-hydroxytetrahydrobiopterin hydro-lyase, EC 4.2.1.96
   4a-Hydroxytetrahydrobiopterin ⇌ H2O + Dihydrobiopterin  (cytosol)
   Genes: peg.3554

Genes: peg.4044, peg.3367, peg.3554, peg.3961